Styrene degradation - Rhodococcus sp. SGAir0479
KEGG pathway rhsq00643
Organism: Rhodococcus sp. SGAir0479 (Prokaryotes > Bacteria > Actinomycetota > Rhodococcus)
Genes are placed on KEGG's reference pathway by orthology. The organism may not use every step.
Only part of this genome's gene assignments is listed here.
Class: Metabolism > Xenobiotics biodegradation and metabolism

Reactions
* 4-Fumarylacetoacetate => Fumarate + Acetoacetate. Acetoacetate + Fumarate <=> 4-Fumarylacetoacetate + H2O (R01364, EC 3.7.1.2). Catalysed by fumarylacetoacetase: fahA (E7742_17475).
